One subsystem of mcapsBath (ChristianLieven/memote-m-capsulatus), a genome-scale metabolic model of an organism or community that the file does not name: 27 reactions and 22 genes.
The model file names no subsystems; reactions are grouped by the subsystem or pathway that their identifiers have in BiGG, VMH, KEGG or MetaCyc, so a group may be only a fragment of its pathway.

reaction | equation | compartment | EC | gene rule | PMID
Carbamoyl-phosphate synthase (glutamine-hydrolysing) | 2 ATP + L-glutamine zwitterion + H2O + bicarbonate => 2 ADP + carbamoyl phosphate(2-) + L-glutamate + 2 H(+) + phosphate | cytosol | 6.3.5.5 | MCA1852 or MCA1853 | -
N-acetylglutamate synthase | acetyl-CoA(4-) + L-glutamate => N-acetyl-L-glutamate(2-) + CoA + H(+) | cytosol | 2.3.1.1 | MCA1679 or MCA2084 | -
Acetylglutamate kinase | N-acetyl-L-glutamate(2-) + ATP => N-acetyl-L-gamma-glutamyl phosphate(3-) + ADP | cytosol | 2.7.2.8 | MCA2781 | -
N-acetyl-g-glutamyl-phosphate reductase | N-acetyl-L-gamma-glutamyl phosphate(3-) + H(+) + NADPH => 2-acetamido-5-oxopentanoate + NADP(+) + phosphate | cytosol | 1.2.1.38 | MCA0700 | -
Acetylornithine transaminase | 2-acetamido-5-oxopentanoate + L-glutamate => N(2)-acetyl-L-ornithine zwitterion + 2-oxoglutarate | cytosol | 2.6.1.11 | MCA2079 | -
Acetylornithine deacetylase | N(2)-acetyl-L-ornithine zwitterion + H2O => acetate + L-ornithinium(1+) | cytosol | 3.5.1.14, 3.5.1.16 | MCA2083 or MCA1679 | -
Ornithine transaminase | 2-oxoglutarate + L-ornithinium(1+) => L-glutamic 5-semialdehyde zwitterion + L-glutamate | cytosol | 2.6.1.13 | MCA0809 | -
G5SADs GAPFILLING c | L-glutamic 5-semialdehyde zwitterion <=> (S)-1-pyrroline-5-carboxylate + H2O + H(+) | cytosol | - | - | -
Pyrroline-5-carboxylate reductase(nadh) | (S)-1-pyrroline-5-carboxylate + 2 H(+) + NADH(2-) => NAD(+) + L-proline | cytosol | 1.5.1.2, 1.5.99.8 | MCA1535 | - Closed in the default model.
Proline dehydrogenase | FAD + L-proline => (S)-1-pyrroline-5-carboxylate + FADH2 + H(+) | cytosol | 1.5.-.-, 1.5.99.8 | - | -
Pyrroline-5-carboxylate reductase | (S)-1-pyrroline-5-carboxylate + 2 H(+) + NADPH => NADP(+) + L-proline | cytosol | 1.5.1.2 | MCA1535 | -
Glutamate 5-kinase | ATP + L-glutamate => ADP + L-gamma-glutamyl phosphate(2-) | cytosol | 2.7.2.11 | MCA2249 | -
Glutamate-5-semialdehyde dehydrogenase | L-gamma-glutamyl phosphate(2-) + H(+) + NADPH => L-glutamic 5-semialdehyde zwitterion + NADP(+) + phosphate | cytosol | 1.2.1.41 | MCA1880 | -
Argininosuccinate synthase | L-aspartate(1-) + ATP + L-citrulline zwitterion => AMP + (N(omega)-L-arginino)succinate(1-) + H(+) + diphosphate(3-) | cytosol | 6.3.4.5 | MCA1099 | -
Argininosuccinate lyase | (N(omega)-L-arginino)succinate(1-) => L-argininium(1+) + fumarate(2-) | cytosol | 4.3.2.1 | MCA1248 | -
Arginine decarboxylase | L-argininium(1+) + H(+) => agmatinium(2+) + CO(2) | cytosol | 4.1.1.19 | MCA2047 | -
Succinate-semialdehyde dehydrogenase (NAD) | 2 H(+) + NADH(2-) + succinate(2-) => H2O + NAD(+) + 4-oxobutanoate | cytosol | 1.2.1.16, 1.2.1.24 | MCA1756 | -
Succinate-semialdehyde dehydrogenase (NADP) | 2 H(+) + NADPH + succinate(2-) => H2O + NADP(+) + 4-oxobutanoate | cytosol | 1.2.1.16, 1.2.1.79 | MCA1756 | -
5-methylthioribose-1-phosphate isomerase | S-methyl-5-thio-alpha-D-ribose 1-phosphate(2-) => S-methyl-5-thio-D-ribulose 1-phosphate(2-) | cytosol | 5.3.1.23 | MCA1974 | -
5  methylthioadenosine phosphorylase | S-methyl-5-thio-alpha-D-ribose 1-phosphate(2-) + adenine => 5'-S-methyl-5'-thioadenosine + phosphate | cytosol | 2.4.2.28 | MCA1986 | -
Spermidine synthase | 5'-S-methyl-5'-thioadenosine + H(+) + spermidine(3+) => S-adenosylmethioninaminium + putrescine | cytosol | 2.5.1.16 | MCA1034 or MCA2046 | -
Aminopropylcadaverine synthase | 5'-S-methyl-5'-thioadenosine + H(+) + aminopropylcadaverine => cadaverine + S-adenosylmethioninaminium | cytosol | 2.5.1, 2.5.1.16 | MCA1034 or MCA2046 | -
Methylthioadenosine nucleosidase | 5-S-methyl-5-thio-alpha-D-ribofuranose + adenine => 5'-S-methyl-5'-thioadenosine + H2O | cytosol | 3.2.2.16, 3.2.2.9 | MCA0811 | -
Adenosylmethionine decarboxylase | S-adenosyl-L-methionine + H(+) => S-adenosylmethioninaminium + CO(2) | cytosol | 4.1.1.50 | MCA1749 | -
L hydroxyproline reductase  NAD | 1-pyrroline-3-hydroxy-5-carboxylate + 2 H(+) + NADH(2-) => trans-4-hydroxy-L-proline zwitterion + NAD(+) | cytosol | 1.5.1.12, 1.5.1.2 | MCA1535 | - Closed in the default model.
L hydroxyproline reductase  NADP | 1-pyrroline-3-hydroxy-5-carboxylate + 2 H(+) + NADPH => trans-4-hydroxy-L-proline zwitterion + NADP(+) | cytosol | 1.5.1.12, 1.5.1.2 | MCA1535 | - Closed in the default model.
Urea carboxylase | ATP + bicarbonate + Urea => ADP + Allophanate + H(+) + phosphate | cytosol | - | - | -

Subsystem: Arginine and proline metabolism